One subsystem of Serinicoccus-marinus (paromita98/RECONSTRUCTION-OF-GENOME-SCALE-METABOLIC-MODEL), a genome-scale metabolic model of Serinicoccus marinus: 18 reactions and 2 genes.

1. 4-Hydroxybenzaldehyde:NADP+ oxidoreductase, EC 1.2.1.7
   H2O + NADP + p-Hydroxybenzaldehyde <-> 2 H+ + NADPH + 4-Hydroxybenzoate  (cytosol)

2. Aromatic alcohol:NAD+ oxidoreductase, EC 1.1.1.90
   NAD + Phenylcarbinol <-> H+ + NADH + Benzaldehyde  (cytosol)

3. benzaldehyde:NADP+ oxidoreductase, EC 1.2.1.7
   H2O + NADP + Benzaldehyde <-> 2 H+ + NADPH + Benzoate  (cytosol)

4. cyclohexanol:NAD+ oxidoreductase, EC 1.1.1.90
   H+ + NADH + Cyclohexanone <-> NAD + Hexalin  (cytosol)

5. Phenylethylalcohol:NAD+ oxidoreductase, EC 1.1.1.1
   NAD + 2-phenylethanol <-> H+ + NADH + alpha-Tolualdehyde  (cytosol)

6. 4-Hydroxyphenylethanol:NAD+ oxidoreductase, EC 1.1.1.1
   NAD + Tyrosol <-> H+ + NADH + 4-Hydroxyphenylacetaldehyde  (cytosol)

7. p-Cumic alcohol:NAD+ oxidoreductase, EC 1.1.1.90
   NAD + p-Cumic alcohol <-> H+ + NADH + Cuminaldehyde  (cytosol)

8. 4-Methylbenzyl alcohol:NAD+ oxidoreductase, EC 1.1.1.90
   NAD + 4-Tolylcarbinol <-> H+ + NADH + p-Tolualdehyde  (cytosol)

9. p-Methylbenzaldehyde:NADP+ oxidoreductase, EC 1.2.1.28
   H2O + NADP + p-Tolualdehyde <-> 2 H+ + NADPH + Toluate  (cytosol)
   Genes: NZ_CP043808_1_1169346_1170803

10. Benzaldehyde dehydrogenase, EC 1.2.1.7
   H2O + NAD + p-Tolualdehyde <-> 2 H+ + NADH + Toluate  (cytosol)

11. Benzyl alcohol dehydrogenase, EC 1.1.1.90
   NAD + 3-methylbenzylalcohol <-> H+ + NADH + m-Tolualdehyde  (cytosol)

12. rxn03935, EC 1.2.1.28
   H2O + NADP + m-Tolualdehyde <-> 2 H+ + NADPH + m-toluate  (cytosol)
   Genes: NZ_CP043808_1_1169346_1170803

13. Benzaldehyde dehydrogenase, EC 1.2.1.7
   H2O + NAD + m-Tolualdehyde <-> 2 H+ + NADH + m-toluate  (cytosol)

14. rxn03650, EC 1.1.1.90
   NAD + 2-Methylbenzyl alcohol <-> H+ + NADH + o-Tolualdehyde  (cytosol)

15. rxn03934, EC 1.2.1.28
   H2O + NADP + o-Tolualdehyde <-> 2 H+ + NADPH + o-Toluate  (cytosol)
   Genes: NZ_CP043808_1_1169346_1170803

16. 3-hydroxybenzaldehyde:NADP+ oxidoreductase, EC 1.2.1.7
   H2O + NADP + 3-Hydroxybenzaldehyde <-> 2 H+ + NADPH + 3-Hydroxybenzoate  (cytosol)

17. 3-hydroxybenzoate,NADPH:oxygen oxidoreductase (4-hydroxylating), EC 1.14.13.23
   H+ + O2 + NADPH + 3-Hydroxybenzoate -> H2O + NADP + Protocatechuate  (cytosol)
   Genes: NZ_CP043808_1_1228843_1226954

18. 3-hydroxybenzoate,NADH:oxygen oxidoreductase (6-hydroxylating), EC 1.14.13.24
   H+ + O2 + NADH + 3-Hydroxybenzoate -> H2O + NAD + Gentisate  (cytosol)

Genes: NZ_CP043808_1_1228843_1226954, NZ_CP043808_1_1169346_1170803

Subsystem: m-cresol degradation